One subsystem of AGORA2 Bacillus atrophaeus BACI051 E, a genome-scale metabolic model of Bacillus atrophaeus BACI051 E, version 2.01: 9 reactions and 25 genes.

- S-Alkyl-L-cysteine S-oxide ⇌ 2-aminoacrylic acid + Alkyl sulfenate in the cytosol. S-Alkyl-L-cysteine S-oxide alkyl-sulfenate-lyase, encoded by BAC51E_RS09465 or BAC51E_RS08995 or WP_003327181.1.
- Menaquinol 8 + Phosphoadenosine phosphosulfate → 2 proton + Menaquinone 8 + adenosine 3,5-bismonophosphate(4-) + Sulfite in the cytosol. Adenosine phosphosulfate reductase (Menaquinol) (EC 1.8.4.8), encoded by 882455.3.1478_12.peg or 882455.3.739_12.peg.
- 5 proton + 3 Nicotinamide adenine dinucleotide phosphate - reduced + Sulfite → 3 Water + Hydrogen sulfide + 3 Nicotinamide adenine dinucleotide phosphate in the cytosol. sulfite reductase (NADPH2) (EC 1.8.1.2), encoded by 882455.3.3284_15.peg or 882455.3.3285_14.peg.
- 2 Reduced glutathione + thiosulfate(2-) ⇌ Oxidized glutathione + Hydrogen sulfide + Sulfite in the cytosol. Thiosulfate thiol sulfurtransferase, encoded by BAC51E_RS13745 or BAC51E_RS15775 or BAC51E_RS13225 or WP_003327024.1 or WP_003325308.1 or WP_003325257.1.
- 2 Aryl thiol + Hydroperoxide ⇌ Water + alcohol + Oxidized thiol-containing reductant (R-S-S-R) in the cytosol. thiol-containing-reductant:hydroperoxide oxidoreductase, encoded by WP_004430644.1 or WP_003327384.1 or ahpC.
- Acetoacetate + Coenzyme M + Nicotinamide adenine dinucleotide phosphate ⇌ Carbon dioxide + Nicotinamide adenine dinucleotide phosphate - reduced + 2-(2-Oxopropylthio)ethanesulfonate in the cytosol. 2-mercaptoethanesulfonate,acetoacetate:NADP+ oxidoreductase, encoded by trxB.
- Reduced FMN + O2 + Taurine → Aminoacetaldehyde + FMN + Water + proton + Sulfite in the cytosol. FMN-dependent monooxygenase taurine, encoded by WP_013390448.1 or BAC51E_RS00150.
- Water + Phosphoadenosine phosphosulfate + Reduced thioredoxin → AMP + 2 proton + hydrogenphosphate + Sulfite + Oxidized thioredoxin in the cytosol. AMP,sulfite:thioredoxin-disulfide oxidoreductase(adenosine-5-phosphosulfate-forming) (EC 1.8.4.10), encoded by (BAC51E_RS07130 or BAC51E_RS03590) and (BAC51E_RS07130 or BAC51E_RS03590).
- proton + Nicotinamide adenine dinucleotide phosphate - reduced + Oxidized thioredoxin → Nicotinamide adenine dinucleotide phosphate + Reduced thioredoxin in the cytosol. Thioredoxin Reductase (NADPH) (EC 1.6.4.5, 1.8.1.9), encoded by BAC51E_RS03140 or BAC51E_RS02130 or BAC51E_RS13445 or BAC51E_RS18460.

Subsystem: Sulfur metabolism